AGORA2 Bacillus thuringiensis serovar pondicheriensis BGSC 4BA1: Unassigned
Organism: Bacillus thuringiensis serovar pondicheriensis BGSC 4BA1
5 reactions and 16 genes.

- ATP + H+ + Propionate => Propinol adenylate + Diphosphate in the cytosol. Propanoate:CoA ligase (AMP-forming) irreversible, encoded by BTHUR0010_RS22695.
- Propinol adenylate + CoA <=> AMP + H+ + Propanoyl-CoA in the cytosol. Propinol Adenylate:Coa Ligase (AMP-Forming) Ec:6.2.1.17 Ec:6.2.1.1, encoded by BTHUR0010_RS22695.
- ATP + D-glycerate => 3-Phospho-D-glycerate + ADP + H+ in the cytosol. ATP:(R)-Glycerate 3-Phosphotransferase Ec:2.7.1.31, encoded by BTHUR0010_RS10470 or BTHUR0010_RS06525 or BTHUR0010_RS23395 or BTHUR0010_RS10505 or BTHUR0010_RS14015 or BTHUR0010_RS12715 or BTHUR0010_RS12965 or BTHUR0010_RS11490 or BTHUR0010_RS01550 or BTHUR0010_RS01765 or BTHUR0010_RS13020 or BTHUR0010_RS00795 or BTHUR0010_RS01435.
- Isocitrate + NADP+ <=> oxalatosuccinate(3-) + H+ + NADPH in the cytosol. Isocitrate:NADP+ Oxidoreductase (Decarboxylating) Ec:1.1.1.42, encoded by BTHUR0010_RS31200 or BTHUR0010_RS22310.
- oxalatosuccinate(3-) + H+ => 2-Oxoglutarate + CO2 in the cytosol. Oxalosuccinate:NADP+ Oxidoreductase (Decarboxylating) Ec:1.1.1.42, encoded by BTHUR0010_RS22310 or BTHUR0010_RS31200.

Genes: BTHUR0010_RS22310, BTHUR0010_RS31200, BTHUR0010_RS22695, BTHUR0010_RS10470, BTHUR0010_RS06525, BTHUR0010_RS23395, BTHUR0010_RS10505, BTHUR0010_RS14015, BTHUR0010_RS12715, BTHUR0010_RS12965, BTHUR0010_RS11490, BTHUR0010_RS01550, BTHUR0010_RS01765, BTHUR0010_RS13020, BTHUR0010_RS00795, BTHUR0010_RS01435